Pantothenate and CoA biosynthesis in Liberibacter asiaticus (strain psy62)
Subsystem of Path2Models BMID000000141396, a genome-scale metabolic model of Liberibacter asiaticus (strain psy62). It holds 10 reactions and 5 genes.
The model assigns no subsystems; reactions are grouped by the KEGG pathway of their KEGG reaction, so a group may be only a fragment of its pathway. Arrows are two-way because the pipeline did not curate directions.

- H(+) + CoA + ADP <=> ATP + 3'-dephospho-CoA(2-) in the intracellular. ATP:dephospho-CoA 3'-phosphotransferase (EC 2.7.1.24), encoded by CLIBASIA_03550.
- H(+) + ATP + D-pantetheine 4'-phosphate <=> diphosphate(3-) + 3'-dephospho-CoA(2-) in the intracellular. ATP:pantetheine-4'-phosphate adenylyltransferase (EC 2.7.7.3), encoded by CLIBASIA_00320.
- H2O + 3'-dephospho-CoA(2-) <=> 2 H(+) + AMP + D-pantetheine 4'-phosphate in the intracellular. Dephospho-CoA nucleotidohydrolase (EC 3.6.1.9), encoded by CLIBASIA_00320.
- H(+) + D-pantetheine 4'-phosphate + ADP <=> pantetheine + ATP in the intracellular. ATP:pantothenate 4'-phosphotransferase (EC 2.7.1.33, 2.7.1.34), encoded by CLIBASIA_03600.
- H(+) + N-[(R)-4-phosphonatopantothenoyl]-L-cysteinate <=> CO(2) + D-pantetheine 4'-phosphate in the intracellular. N-[(R)-4'-Phosphopantothenoyl]-L-cysteine carboxy-lyase (EC 4.1.1.36), encoded by CLIBASIA_02545.
- H(+) + diphosphate(3-) + AMP + N-[(R)-4-phosphonatopantothenoyl]-L-cysteinate <=> ATP + (R)-4'-phosphopantothenate + L-cysteine zwitterion in the intracellular. (R)-4'-Phosphopantothenate:L-cysteine ligase (EC 6.3.2.5), encoded by CLIBASIA_02545.
- (R)-4'-phosphopantothenate + L-cysteine zwitterion + CTP(3-) <=> H(+) + diphosphate(3-) + CMP + N-[(R)-4-phosphonatopantothenoyl]-L-cysteinate in the intracellular. (R)-4'-Phosphopantothenate:L-cysteine ligase (EC 6.3.2.5), encoded by CLIBASIA_02545.
- H(+) + N-[(R)-4-phosphonatopantothenoyl]-L-cysteinate + ADP <=> ATP + N-[(R)-pantothenoyl]-L-cysteinate in the intracellular. ATP:pantothenate 4'-phosphotransferase (EC 2.7.1.33), encoded by CLIBASIA_03600.
- H(+) + (R)-4'-phosphopantothenate + ADP <=> ATP + (R)-pantothenate in the intracellular. ATP:pantothenate 4'-phosphotransferase (EC 2.7.1.33), encoded by CLIBASIA_03600.
- CoA + apo-[acyl-carrier protein] <=> adenosine 3',5'-bisphosphate + holo-[acyl-carrier protein] in the intracellular. CoA:apo-[acyl-carrier-protein] pantetheinephosphotransferase (EC 2.7.8.-, 2.7.8.7), encoded by CLIBASIA_04185.

Genes: CLIBASIA_03550, CLIBASIA_04185, CLIBASIA_03600, CLIBASIA_02545, CLIBASIA_00320